Biosynthesis of amino acids - Acidianus sulfidivorans
KEGG pathway asul01230
Organism: Acidianus sulfidivorans (Prokaryotes > Archaea > Thermoproteota > Acidianus)
The steps and any description are KEGG's general ones. This genome's genes are matched to them by orthology.
Only part of this genome's gene assignments is listed here.
Class: Pathway map

This map presents a modular architecture of the biosynthesis pathways of twenty amino acids, which may be viewed as consisting of the core part and its extensions. The core part is the KEGG module for conversion of three-carbon compounds from glyceraldehyde-3P to pyruvate, together with the pathways around serine and glycine. This KEGG module is the most conserved one in the KEGG MODULE database and is found in almost all the completely sequenced genomes. The extensions are the pathways containing the reaction modules RM001, RM033, RM032, and RM002 for biosynthesis of branched-chain amino acids (left) and basic amino acids (bottom), and the pathways for biosynthesis of histidine and aromatic amino acids (top right). It is interesting to note that the so-called essential amino acids that cannot be synthesized in human and other organisms generally appear in these extensions. Furthermore, the bottom extension of basic amino acids appears to be most divergent containing multiple pathways for lysine biosynthesis and multiple gene sets for arginine biosynthesis.

Glycolysis, core module involving three-carbon compounds (module M00002, complete in this genome)
Step 1: Glycerone phosphate <=> D-Glyceraldehyde 3-phosphate. D-Glyceraldehyde 3-phosphate <=> Glycerone phosphate (R01015, EC 5.3.1.1). Catalysed by triosephosphate isomerase (TIM): tpiA (DFR86_07360).
Step 2: D-Glyceraldehyde 3-phosphate <=> 3-Phospho-D-glyceroyl phosphate. D-Glyceraldehyde 3-phosphate + Orthophosphate + NAD+ <=> 3-Phospho-D-glyceroyl phosphate + NADH + H+ (R01061, EC 1.2.1.59). Catalysed by glyceraldehyde-3-phosphate dehydrogenase (NAD(P)+) (phosphorylating): DFR86_09320. Alternatively: D-Glyceraldehyde 3-phosphate + Orthophosphate + NADP+ <=> 3-Phospho-D-glyceroyl phosphate + NADPH + H+ (R01063, EC 1.2.1.59). Catalysed by glyceraldehyde-3-phosphate dehydrogenase (NAD(P)+) (phosphorylating): DFR86_09320.
Step 3: 3-Phospho-D-glyceroyl phosphate <=> 3-Phospho-D-glycerate. ATP + 3-Phospho-D-glycerate <=> ADP + 3-Phospho-D-glyceroyl phosphate (R01512, EC 2.7.2.3). Catalysed by phosphoglycerate kinase: pgk (DFR86_09325).
Step 4: 3-Phospho-D-glycerate <=> 2-Phospho-D-glycerate. 2-Phospho-D-glycerate <=> 3-Phospho-D-glycerate (R01518, EC 5.4.2.11, 5.4.2.12). Catalysed by 2,3-bisphosphoglycerate-dependent phosphoglycerate mutase: DFR86_02535; 2,3-bisphosphoglycerate-independent phosphoglycerate mutase: DFR86_06040.
Step 5: 2-Phospho-D-glycerate <=> Phosphoenolpyruvate. 2-Phospho-D-glycerate <=> Phosphoenolpyruvate + H2O (R00658, EC 4.2.1.11). Catalysed by enolase 1/2/3: DFR86_09425.
Step 6: Phosphoenolpyruvate => Pyruvate. ATP + Pyruvate <=> ADP + Phosphoenolpyruvate (R00200, EC 2.7.1.40). Catalysed by pyruvate kinase: pyk (DFR86_02790), pyk (DFR86_04565).

Tryptophan biosynthesis, chorismate => tryptophan (module M00023, complete in this genome)
Step 1: Chorismate => Anthranilate. Reaction R00985 or R00986.
Step 2: Anthranilate => N-(5-Phospho-D-ribosyl)anthranilate. N-(5-Phospho-D-ribosyl)anthranilate + Diphosphate <=> Anthranilate + 5-Phospho-alpha-D-ribose 1-diphosphate (R01073, EC 2.4.2.18). Catalysed by anthranilate phosphoribosyltransferase: trpD (DFR86_09535).
Step 3: N-(5-Phospho-D-ribosyl)anthranilate => 1-(2-Carboxyphenylamino)-1-deoxy-D-ribulose 5-phosphate. Reaction R03509.
Step 4: 1-(2-Carboxyphenylamino)-1-deoxy-D-ribulose 5-phosphate => Indoleglycerol phosphate. 1-(2-Carboxyphenylamino)-1-deoxy-D-ribulose 5-phosphate <=> Indoleglycerol phosphate + CO2 + H2O (R03508, EC 4.1.1.48). Catalysed by indole-3-glycerol phosphate synthase: trpC (DFR86_09515).
Step 5: Indoleglycerol phosphate => L-Tryptophan. L-Serine + Indoleglycerol phosphate <=> L-Tryptophan + D-Glyceraldehyde 3-phosphate + H2O (R02722, EC 4.2.1.20). Catalysed by tryptophan synthase alpha chain: DFR86_09540; tryptophan synthase beta chain: DFR86_04810, DFR86_09545.

Citrate cycle, first carbon oxidation, oxaloacetate => 2-oxoglutarate (module M00010, complete in this genome)
Step 1: Oxaloacetate + Acetyl-CoA => Citrate. Citrate + CoA <=> Acetyl-CoA + H2O + Oxaloacetate (R00351, EC 2.3.3.5). Catalysed by 2-methylcitrate synthase: DFR86_01790.
Step 2: Citrate => Isocitrate. Citrate <=> cis-Aconitate + H2O (R01325, EC 4.2.1.3). Catalysed by aconitate hydratase A / 2-methylisocitrate dehydratase: acnA (DFR86_07510). Then: Isocitrate <=> cis-Aconitate + H2O (R01900, EC 4.2.1.3). Catalysed by aconitate hydratase A / 2-methylisocitrate dehydratase: acnA. Alternatively: Citrate <=> Isocitrate (R01324, EC 4.2.1.3). Catalysed by aconitate hydratase A / 2-methylisocitrate dehydratase: acnA.
Step 3: Isocitrate => 2-Oxoglutarate. Isocitrate + NADP+ <=> Oxalosuccinate + NADPH + H+ (R01899, EC 1.1.1.42). Catalysed by isocitrate dehydrogenase: DFR86_02315. Then: Oxalosuccinate <=> 2-Oxoglutarate + CO2 (R00268, EC 1.1.1.42). Catalysed by isocitrate dehydrogenase: DFR86_02315. Alternatively: Isocitrate + NADP+ <=> 2-Oxoglutarate + CO2 + NADPH + H+ (R00267, EC 1.1.1.42). Catalysed by isocitrate dehydrogenase: DFR86_02315.

Pentose phosphate pathway, archaea, fructose-6P => ribose-5P (module M00580, complete in this genome)
Step 1: D-Fructose 6-phosphate <=> D-arabino-Hex-3-ulose 6-phosphate. D-arabino-Hex-3-ulose 6-phosphate <=> D-Fructose 6-phosphate (R05339, EC 5.3.1.27). Catalysed by 6-phospho-3-hexuloisomerase: hxlB (DFR86_07265).
Step 2: D-arabino-Hex-3-ulose 6-phosphate <=> D-Ribulose 5-phosphate. D-Ribulose 5-phosphate + Formaldehyde <=> D-arabino-Hex-3-ulose 6-phosphate (R05338, EC 4.1.2.43). Catalysed by 3-hexulose-6-phosphate synthase: DFR86_07010.
Step 3: D-Ribulose 5-phosphate <=> D-Ribose 5-phosphate. D-Ribose 5-phosphate <=> D-Ribulose 5-phosphate (R01056, EC 5.3.1.6). Catalysed by ribose 5-phosphate isomerase A: rpiA (DFR86_06460).

Valine/isoleucine biosynthesis, pyruvate => valine / 2-oxobutanoate => isoleucine (module M00019, partly present)
Step 1: Pyruvate => (S)-2-Acetolactate. (S)-2-Acetolactate + CO2 <=> 2 Pyruvate (R00226, EC 2.2.1.6). Catalysed by acetolactate synthase I/II/III large subunit: DFR86_04295, DFR86_05010, DFR86_08590.
Step 2: (S)-2-Acetolactate <=> 3-Hydroxy-3-methyl-2-oxobutanoic acid (R05071, EC 1.1.1.86). Catalysed by ketol-acid reductoisomerase: ilvC (DFR86_08600).
Step 3: 3-Hydroxy-3-methyl-2-oxobutanoic acid => (R)-2,3-Dihydroxy-3-methylbutanoate. (R)-2,3-Dihydroxy-3-methylbutanoate + NADP+ <=> 3-Hydroxy-3-methyl-2-oxobutanoic acid + NADPH + H+ (R04440, EC 1.1.1.86). Catalysed by ketol-acid reductoisomerase: ilvC.
Alternative to steps 2-3: (S)-2-Acetolactate => (R)-2,3-Dihydroxy-3-methylbutanoate. (R)-2,3-Dihydroxy-3-methylbutanoate + NADP+ <=> (S)-2-Acetolactate + NADPH + H+ (R04439, EC 1.1.1.86). Catalysed by ketol-acid reductoisomerase: ilvC.
Step 4: (R)-2,3-Dihydroxy-3-methylbutanoate => 3-Methyl-2-oxobutanoic acid. (R)-2,3-Dihydroxy-3-methylbutanoate <=> 3-Methyl-2-oxobutanoic acid + H2O (R04441, EC 4.2.1.9). Catalysed by dihydroxy-acid dehydratase: ilvD (DFR86_02345).
Step 5: 3-Methyl-2-oxobutanoic acid <=> L-Valine. Reaction R01214.
Step 6: New starting compound: 2-Oxobutanoate => (S)-2-Aceto-2-hydroxybutanoate. Pyruvate + 2-Oxobutanoate <=> (S)-2-Aceto-2-hydroxybutanoate + CO2 (R08648, EC 2.2.1.6). Catalysed by acetolactate synthase I/II/III large subunit: DFR86_04295, DFR86_05010, DFR86_08590.
Step 7: (S)-2-Aceto-2-hydroxybutanoate <=> (R)-3-Hydroxy-3-methyl-2-oxopentanoate (R05069, EC 1.1.1.86). Catalysed by ketol-acid reductoisomerase: ilvC.
Step 8: (R)-3-Hydroxy-3-methyl-2-oxopentanoate => (R)-2,3-Dihydroxy-3-methylpentanoate. (R)-2,3-Dihydroxy-3-methylpentanoate + NADP+ <=> (R)-3-Hydroxy-3-methyl-2-oxopentanoate + NADPH + H+ (R05068, EC 1.1.1.86). Catalysed by ketol-acid reductoisomerase: ilvC.
Step 9: (R)-2,3-Dihydroxy-3-methylpentanoate => (S)-3-Methyl-2-oxopentanoic acid. (R)-2,3-Dihydroxy-3-methylpentanoate <=> (S)-3-Methyl-2-oxopentanoic acid + H2O (R05070, EC 4.2.1.9). Catalysed by dihydroxy-acid dehydratase: ilvD.
Step 10: (S)-3-Methyl-2-oxopentanoic acid <=> L-Isoleucine. Reaction R02199.

Methionine biosynthesis, aspartate => homoserine => methionine (module M00017, partly present)
Step 1: L-Aspartate => 4-Phospho-L-aspartate. ATP + L-Aspartate <=> ADP + 4-Phospho-L-aspartate (R00480, EC 2.7.2.4). Catalysed by aspartate kinase: DFR86_09590.
Step 2: 4-Phospho-L-aspartate => L-Aspartate 4-semialdehyde. L-Aspartate 4-semialdehyde + Orthophosphate + NADP+ <=> 4-Phospho-L-aspartate + NADPH + H+ (R02291, EC 1.2.1.11). Catalysed by aspartate-semialdehyde dehydrogenase: asd (DFR86_09595).
Step 3: L-Aspartate 4-semialdehyde => L-Homoserine. L-Homoserine + NAD+ <=> L-Aspartate 4-semialdehyde + NADH + H+ (R01773, EC 1.1.1.3). Catalysed by homoserine dehydrogenase: DFR86_08215. Alternatively: L-Homoserine + NADP+ <=> L-Aspartate 4-semialdehyde + NADPH + H+ (R01775, EC 1.1.1.3). Catalysed by homoserine dehydrogenase: DFR86_08215.
Step 4: L-Homoserine => O-Succinyl-L-homoserine. Reaction R01777.
Step 5: O-Succinyl-L-homoserine => L-Cystathionine. O-Succinyl-L-homoserine + L-Cysteine <=> L-Cystathionine + Succinate (R03260, EC 2.5.1.48). Catalysed by cystathionine gamma-synthase: DFR86_03270.
Step 6: From the product of step 3: L-Homoserine => O-Phospho-L-homoserine. Reaction R01771.
Step 7: O-Phospho-L-homoserine => L-Cystathionine. Reaction R13363.
Step 8: L-Cystathionine => L-Homocysteine. Reaction R01286.
Step 9: L-Homocysteine => L-Methionine. 5-Methyltetrahydropteroyltri-L-glutamate + L-Homocysteine <=> Tetrahydropteroyltri-L-glutamate + L-Methionine (R04405, EC 2.1.1.14). Catalysed by 5-methyltetrahydropteroyltriglutamate--homocysteine methyltransferase: DFR86_06090, DFR86_06095.

Histidine biosynthesis, PRPP => histidine (module M00026, partly present)
Step 1: 5-Phospho-alpha-D-ribose 1-diphosphate => 1-(5-Phospho-D-ribosyl)-ATP. 1-(5-Phospho-D-ribosyl)-ATP + Diphosphate <=> ATP + 5-Phospho-alpha-D-ribose 1-diphosphate (R01071, EC 2.4.2.17). Catalysed by ATP phosphoribosyltransferase: DFR86_08520.
Step 2: 1-(5-Phospho-D-ribosyl)-ATP => Phosphoribosyl-AMP. 1-(5-Phospho-D-ribosyl)-ATP + H2O <=> Phosphoribosyl-AMP + Diphosphate (R04035, EC 3.6.1.31). Catalysed by phosphoribosyl-ATP pyrophosphohydrolase: hisE (DFR86_08495).
Step 3: Phosphoribosyl-AMP => 5-(5-Phospho-D-ribosylaminoformimino)-1-(5-phosphoribosyl)-imidazole-4-carboxamide. Phosphoribosyl-AMP + H2O <=> 5-(5-Phospho-D-ribosylaminoformimino)-1-(5-phosphoribosyl)-imidazole-4-carboxamide (R04037, EC 3.5.4.19). Catalysed by phosphoribosyl-AMP cyclohydrolase: hisI (DFR86_08485).
Step 4: 5-(5-Phospho-D-ribosylaminoformimino)-1-(5-phosphoribosyl)-imidazole-4-carboxamide => N-(5'-Phospho-D-1'-ribulosylformimino)-5-amino-1-(5''-phospho-D-ribosyl)-4-imidazolecarboxamide. Reaction R04640.
Step 5: N-(5'-Phospho-D-1'-ribulosylformimino)-5-amino-1-(5''-phospho-D-ribosyl)-4-imidazolecarboxamide => D-erythro-1-(Imidazol-4-yl)glycerol 3-phosphate. N-(5'-Phospho-D-1'-ribulosylformimino)-5-amino-1-(5''-phospho-D-ribosyl)-4-imidazolecarboxamide + L-Glutamine <=> D-erythro-1-(Imidazol-4-yl)glycerol 3-phosphate + 1-(5'-Phosphoribosyl)-5-amino-4-imidazolecarboxamide + L-Glutamate (R04558, EC 4.3.2.10). Catalysed by imidazole glycerol-phosphate synthase subunit HisF: hisF (DFR86_08505); imidazole glycerol-phosphate synthase subunit HisH: hisH (DFR86_08490).
Step 6: D-erythro-1-(Imidazol-4-yl)glycerol 3-phosphate => 3-(Imidazol-4-yl)-2-oxopropyl phosphate. Reaction R03457.
Step 7: 3-(Imidazol-4-yl)-2-oxopropyl phosphate => L-Histidinol phosphate. L-Histidinol phosphate + 2-Oxoglutarate <=> 3-(Imidazol-4-yl)-2-oxopropyl phosphate + L-Glutamate (R03243, EC 2.6.1.9). Catalysed by histidinol-phosphate aminotransferase: hisC (DFR86_08525).
Step 8: L-Histidinol phosphate => L-Histidinol. Reaction R03013.
Step 9: L-Histidinol => L-Histidinal. L-Histidinol + NAD+ <=> L-Histidinal + NADH + H+ (R03012, EC 1.1.1.23). Catalysed by histidinol dehydrogenase: hisD (DFR86_08500).
Step 10: L-Histidinal => L-Histidine. L-Histidinal + H2O + NAD+ <=> L-Histidine + NADH + H+ (R01163, EC 1.1.1.23). Catalysed by histidinol dehydrogenase: hisD.

Arginine biosynthesis, ornithine => arginine (module M00844, partly present)
Step 1: Carbamoyl phosphate + L-Ornithine => L-Citrulline. Carbamoyl phosphate + L-Ornithine <=> Orthophosphate + L-Citrulline (R01398, EC 2.1.3.3). Catalysed by ornithine carbamoyltransferase: argF (DFR86_09610).
Step 2: L-Citrulline + L-Aspartate => N-(L-Arginino)succinate. Reaction R01954.
Step 3: N-(L-Arginino)succinate => L-Arginine + Fumarate. N-(L-Arginino)succinate <=> Fumarate + L-Arginine (R01086, EC 4.3.2.1). Catalysed by argininosuccinate lyase: argH (DFR86_08295).

Further reactions
N-Succinyl-LL-2,6-diaminoheptanedioate => LL-2,6-Diaminoheptanedioate. N-Succinyl-LL-2,6-diaminoheptanedioate + H2O <=> Succinate + LL-2,6-Diaminoheptanedioate (R02734, EC 3.5.1.18). Catalysed by succinyl-diaminopimelate desuccinylase: DFR86_03600, DFR86_04290.
Phosphoenolpyruvate + D-Erythrose 4-phosphate => 2-Dehydro-3-deoxy-D-arabino-heptonate 7-phosphate. Phosphoenolpyruvate + D-Erythrose 4-phosphate + H2O <=> 2-Dehydro-3-deoxy-D-arabino-heptonate 7-phosphate + Orthophosphate (R01826, EC 2.5.1.54). Catalysed by 3-deoxy-7-phosphoheptulonate synthase: aroF (DFR86_08860).
5-O-(1-Carboxyvinyl)-3-phosphoshikimate => Chorismate. 5-O-(1-Carboxyvinyl)-3-phosphoshikimate <=> Chorismate + Orthophosphate (R01714, EC 4.2.3.5). Catalysed by chorismate synthase: aroC (DFR86_08845).
L-Methionine => S-Adenosyl-L-methionine. Orthophosphate + Diphosphate + S-Adenosyl-L-methionine <=> ATP + L-Methionine + H2O (R00177, EC 2.5.1.6). Catalysed by S-adenosylmethionine synthetase: DFR86_07030.
L-2-Aminoadipate => LysW-gamma-L-alpha-aminoadipate. L-2-Aminoadipate + alpha-Aminoadipate carrier protein LysW + ATP <=> LysW-gamma-L-alpha-aminoadipate + ADP + Orthophosphate (R09775, EC 6.3.2.43). Catalysed by [lysine-biosynthesis-protein LysW]---L-2-aminoadipate ligase: lysX (DFR86_07300).
O-Phospho-L-homoserine => L-Threonine. O-Phospho-L-homoserine + H2O <=> L-Threonine + Orthophosphate (R01466, EC 4.2.3.1). Catalysed by threonine synthase: DFR86_09585.
L-Glutamate => LysW-L-glutamate. L-Glutamate + alpha-Aminoadipate carrier protein LysW + ATP <=> LysW-L-glutamate + ADP + Orthophosphate (R10929, EC 6.3.2.60). Catalysed by glutamate---[amino group carrier protein] ligase: lysX (DFR86_08280).
D-Fructose 1,6-bisphosphate <=> D-Glyceraldehyde 3-phosphate. D-Fructose 1,6-bisphosphate <=> Glycerone phosphate + D-Glyceraldehyde 3-phosphate (R01068, EC 4.1.2.13). Catalysed by fructose 1,6-bisphosphate aldolase/phosphatase: DFR86_06475; fructose-bisphosphate aldolase, class I: DFR86_08125.
D-erythro-3-Methylmalate => 2-Oxobutanoate. 2-Oxobutanoate + CO2 + NADH + H+ <=> D-erythro-3-Methylmalate + NAD+ (R00994, EC 1.1.1.85). Catalysed by 3-isopropylmalate dehydrogenase: DFR86_06755.
3-Phospho-D-glycerate <=> 3-Phosphonooxypyruvate. 3-Phospho-D-glycerate + NAD+ <=> 3-Phosphonooxypyruvate + NADH + H+ (R01513, EC 1.1.1.95). Catalysed by D-3-phosphoglycerate dehydrogenase / 2-oxoglutarate reductase: DFR86_09465.
Phenylpyruvate => L-Phenylalanine. L-Phenylalanine + 2-Oxoglutarate <=> Phenylpyruvate + L-Glutamate (R00694, EC 2.6.1.1, 2.6.1.9). Catalysed by aspartate aminotransferase: DFR86_09510; histidinol-phosphate aminotransferase: hisC.
3-(4-Hydroxyphenyl)pyruvate => L-Tyrosine. L-Tyrosine + 2-Oxoglutarate <=> 3-(4-Hydroxyphenyl)pyruvate + L-Glutamate (R00734, EC 2.6.1.1, 2.6.1.9). Catalysed by aspartate aminotransferase: DFR86_09510; histidinol-phosphate aminotransferase: hisC.
D-Ribose 5-phosphate => 5-Phospho-alpha-D-ribose 1-diphosphate. ATP + D-Ribose 5-phosphate <=> AMP + 5-Phospho-alpha-D-ribose 1-diphosphate (R01049, EC 2.7.6.1). Catalysed by ribose-phosphate pyrophosphokinase: prs (DFR86_09000).
3-Methyl-2-oxobutanoic acid => alpha-Isopropylmalate. alpha-Isopropylmalate + CoA <=> Acetyl-CoA + 3-Methyl-2-oxobutanoic acid + H2O (R01213, EC 2.3.3.13). Catalysed by 2-isopropylmalate synthase: DFR86_03100, DFR86_05110, lysS (DFR86_09925).
(2R,3S)-3-Isopropylmalate => 4-Methyl-2-oxopentanoate. (2R,3S)-3-Isopropylmalate + NAD+ <=> 4-Methyl-2-oxopentanoate + CO2 + NADH + H+ (R10052, EC 1.1.1.85). Catalysed by 3-isopropylmalate dehydrogenase: DFR86_06755.
L-Aspartate <=> Oxaloacetate. L-Aspartate + 2-Oxoglutarate <=> Oxaloacetate + L-Glutamate (R00355, EC 2.6.1.1). Catalysed by aspartate aminotransferase: DFR86_09510.
L-Glutamate => L-Glutamine. ATP + L-Glutamate + Ammonia <=> ADP + Orthophosphate + L-Glutamine (R00253, EC 6.3.1.2). Catalysed by glutamine synthetase: DFR86_02935, DFR86_05045, glnA (DFR86_09135).
Glycine <=> L-Serine. 5,10-Methylenetetrahydrofolate + Glycine + H2O <=> Tetrahydrofolate + L-Serine (R00945, EC 2.1.2.1). Catalysed by glycine hydroxymethyltransferase: DFR86_09310.
L-Histidinol => L-Histidine. L-Histidinol + 2 NAD+ + H2O <=> L-Histidine + 2 NADH + 2 H+ (R01158, EC 1.1.1.23). Catalysed by histidinol dehydrogenase: hisD.

Modules complete in this genome
Tryptophan biosynthesis, chorismate => tryptophan (M00023)
Lysine biosynthesis, mediated by LysW, 2-aminoadipate => lysine (M00031)
Citrate cycle, first carbon oxidation, oxaloacetate => 2-oxoglutarate (M00010)
Glycolysis, core module involving three-carbon compounds (M00002)
PRPP biosynthesis, ribose-5P => PRPP (M00005)
Ornithine biosynthesis, mediated by LysW, glutamate => ornithine (M00763)
Pentose phosphate pathway, archaea, fructose-6P => ribose-5P (M00580)
Leucine biosynthesis, 2-oxoisovalerate => 2-oxoisocaproate (M00432)
